Biosynthesis of type II polyketide products in Corynebacterium pseudotuberculosis CIP 52.97
Subsystem of Path2Models BMID000000142413, a genome-scale metabolic model of Corynebacterium pseudotuberculosis CIP 52.97. It holds 1 reaction and 1 gene.
The model assigns no subsystems; reactions are grouped by the KEGG pathway of their KEGG reaction, so a group may be only a fragment of its pathway. Arrows are two-way because the pipeline did not curate directions.

1. FMNH2:NAD+ oxidoreductase (MNXR55427_i), EC 1.5.1.-, 1.5.1.29, 1.5.1.39, 1.5.1.41, 1.5.1.42
   2 H(+) + NADH(2-) + flavin mononucleotide ⇌ FMNH2 + NAD(+)  (intracellular)
   Genes: CpCIP5297_1257